One subsystem of GCA_002925905.1 (dienerlab/2026_strain_course), a genome-scale metabolic model of an organism or community that the file does not name: 6 reactions and 4 genes.

1. Acetate:CoA ligase (AMP-forming), EC 6.2.1.1
   ATP + CoA + Acetate → PPi + H+ + AMP + Acetyl-CoA  (cytosol)
   Genes: PRDB01000001_1_579

2. ATP:acetate adenylyltransferase, EC 6.2.1.1
   ATP + Acetate → PPi + Acetyl adenylate  (cytosol)
   Genes: PRDB01000001_1_579

3. acetyl adenylate:CoA acetyltransferase, EC 6.2.1.1
   CoA + Acetyl adenylate → H+ + AMP + Acetyl-CoA  (cytosol)
   Genes: PRDB01000001_1_579

4. L-Leucine:2-oxoglutarate aminotransferase, EC 2.6.1.6, 2.6.1.42
   2-Oxoglutarate + L-Leucine ⇌ L-Glutamate + 4MOP  (cytosol)
   Genes: PRDB01000001_1_381 or PRDB01000001_1_549 or PRDB01000017_1_79

5. L-Valine:2-oxoglutarate aminotransferase, EC 2.6.1.6, 2.6.1.42
   2-Oxoglutarate + L-Valine ⇌ L-Glutamate + 3-Methyl-2-oxobutanoate  (cytosol)
   Genes: PRDB01000001_1_381 or PRDB01000001_1_549 or PRDB01000017_1_79

6. L-Isoleucine:2-oxoglutarate aminotransferase, EC 2.6.1.6, 2.6.1.42
   2-Oxoglutarate + L-Isoleucine ⇌ L-Glutamate + 3MOP  (cytosol)
   Genes: PRDB01000001_1_381 or PRDB01000001_1_549 or PRDB01000017_1_79

Genes: PRDB01000001_1_579, PRDB01000001_1_381, PRDB01000001_1_549, PRDB01000017_1_79

Subsystem: L-isoleucine biosynthesis V